AGORA 1.03 Eubacterium hallii DSM 3353: Glycolysis/gluconeogenesis
Organism: Eubacterium hallii DSM 3353
27 reactions and 30 genes.

- ethanol + NAD+ ⇌ acetaldehyde + H+ + NADH in the cytosol. alcohol dehydrogenase (ethanol) (EC 1.1.1.1, 1.1.1.71), encoded by 411469.3.peg.465.
- D-Glycerate 2-phosphate ⇌ H2O + Phosphoenolpyruvate in the cytosol. Enolase (EC 4.2.1.11), encoded by 411469.3.peg.1273 or 411469.3.peg.2531.
- ADP + H+ + Phosphoenolpyruvate → ATP + pyruvate in the cytosol. Pyruvate Kinase (EC 2.7.1.40), encoded by 411469.3.peg.2566 or 411469.3.peg.2712.
- (S)-lactate + NAD+ ⇌ H+ + NADH + pyruvate in the cytosol. L-Lactate Dehydrogenase (EC 1.1.1.27), encoded by (411469.3.peg.107 and 411469.3.peg.2590) or (411469.3.peg.1841 and 411469.3.peg.1979).
- H+ + lipoamide + pyruvate → S-Acetyldihydrolipoamide + CO2 in the cytosol. pyruvate dehydrogenase (lipoamide) (EC 1.2.4.1), no gene assigned.
- S-Acetyldihydrolipoamide + CoA ⇌ Acetyl-CoA + dihydrolipoamide in the cytosol. pyruvate dehydrogenase (dihydrolipoamide) reversible (EC 2.3.1.12, 2.3.1.168), no gene assigned.
- dihydrolipoamide + NAD+ → H+ + lipoamide + NADH in the cytosol. pyruvate dehydrogenase (dihydrolipoamide dehydrogenase), no gene assigned.
- ATP + phosphate + pyruvate → AMP + H+ + Phosphoenolpyruvate + Diphosphate in the cytosol. Pyruvate,phosphate dikinase. (EC 2.7.9.1), encoded by 411469.3.peg.446.
- ATP + D-Fructose 1-phosphate → ADP + D-Fructose 1,6-bisphosphate + H+ in the cytosol. fructose-1-phosphate kinase (EC 2.7.1.56), encoded by 411469.3.peg.2039.
- D-Fructose 1,6-bisphosphate ⇌ Dihydroxyacetone phosphate + Glyceraldehyde 3-phosphate in the cytosol. Fructose-Bisphosphate Aldolase (EC 4.1.2.13), encoded by 411469.3.peg.1763 or 411469.3.peg.1787.
- Dihydroxyacetone phosphate ⇌ Glyceraldehyde 3-phosphate in the cytosol. Triose-Phosphate Isomerase (EC 5.3.1.1), encoded by 411469.3.peg.2521 or 411469.3.peg.502.
- Glyceraldehyde 3-phosphate + NAD+ + phosphate ⇌ 3-Phospho-D-glyceroyl phosphate + H+ + NADH in the cytosol. Glyceraldehyde-3-Phosphate Dehydrogenase (EC 1.2.1.12, 1.2.1.59), encoded by 411469.3.peg.2519.
- 3-Phospho-D-glyceroyl phosphate + H2O → 3-Phospho-D-glycerate + H+ + phosphate in the cytosol. Acylphosphatase (EC 3.6.1.7), encoded by 411469.3.peg.993.
- 3-Phospho-D-glycerate + ATP ⇌ 3-Phospho-D-glyceroyl phosphate + ADP in the cytosol. Phosphoglycerate Kinase (EC 2.7.2.3), encoded by 411469.3.peg.2520.
- D-Glycerate 2-phosphate ⇌ 3-Phospho-D-glycerate in the cytosol. Phosphoglycerate Mutase (EC 5.4.2.1, 5.4.2.11, 5.4.2.12), encoded by 411469.3.peg.1582 or 411469.3.peg.2522 or 411469.3.peg.2709.
- D-Fructose 1,6-bisphosphate + H2O → D-Fructose 6-phosphate + phosphate in the cytosol. Fructose-Bisphosphatase (EC 3.1.3.11), encoded by 411469.3.peg.1575.
- beta-D-glucose 6-phosphate ⇌ D-Fructose 6-phosphate in the cytosol. beta-D-Glucose 6-phosphate ketol-isomerase (EC 5.3.1.9), encoded by 411469.3.peg.1584.
- ATP + D-Fructose 6-phosphate → ADP + D-Fructose 1,6-bisphosphate + H+ in the cytosol. Phosphofructokinase (EC 2.7.1.11), encoded by 411469.3.peg.2023 or 411469.3.peg.781.
- D-Fructose 6-phosphate + Diphosphate → D-Fructose 1,6-bisphosphate + H+ + phosphate in the cytosol. Pyrophosphate--fructose 6-phosphate 1-phosphotransferase, beta subunit (EC 2.7.1.90), encoded by 411469.3.peg.42.
- D-Glucose 6-phosphate ⇌ D-Fructose 6-phosphate in the cytosol. Glucose-6-Phosphate Isomerase (EC 5.3.1.9), encoded by 411469.3.peg.1584.
- beta D-glucose ⇌ D-glucose in the cytosol. aldose 1-epimerase (glucose), reversible, encoded by 411469.3.peg.1606.
- ATP + D-glucose → ADP + D-Glucose 6-phosphate + H+ in the cytosol. Hexokinase (D-Glucose:ATP) (EC 2.7.1.1, 2.7.1.2), encoded by 411469.3.peg.2427.
- D-Glucose 6-phosphate ⇌ beta-D-glucose 6-phosphate in the cytosol. alpha-D-Glucose 6-phosphate ketol-isomerase (EC 5.1.3.15, 5.3.1.9), encoded by 411469.3.peg.1584.
- D-Glucose 1-phosphate ⇌ D-Glucose 6-phosphate in the cytosol. Phosphoglucomutase (EC 5.4.2.2, 5.4.2.5, 5.4.2.8), no gene assigned.
- ATP + D-Glucose 1-phosphate + H+ → ADP alpha-D-glucoside(2-) + Diphosphate in the cytosol. glucose-1-phosphate adenylyltransferase (EC 2.7.7.27), encoded by 411469.3.peg.2204 and 411469.3.peg.2205.
- ATP + beta D-glucose → ADP + beta-D-glucose 6-phosphate + H+ in the cytosol. ATPD-glucose 6-phosphotransferase, encoded by 411469.3.peg.2427.
- ATP + D-Tagatose 6-phosphate → ADP + H+ + D-Tagatose 1,6-biphosphate in the cytosol. Phosphofructokinase (EC 2.7.1.11, 2.7.1.144, 2.7.1.56), encoded by 411469.3.peg.2023 or 411469.3.peg.2039 or 411469.3.peg.42 or 411469.3.peg.781.

Genes: 411469.3.peg.993, 411469.3.peg.465, 411469.3.peg.1273, 411469.3.peg.2531, 411469.3.peg.1763, 411469.3.peg.1787, 411469.3.peg.1575, 411469.3.peg.2039, 411469.3.peg.1584, 411469.3.peg.1606, 411469.3.peg.2519, 411469.3.peg.2204, 411469.3.peg.2205, 411469.3.peg.2427, 411469.3.peg.107, 411469.3.peg.2590, 411469.3.peg.1841, 411469.3.peg.1979, 411469.3.peg.2023, 411469.3.peg.781, 411469.3.peg.42, 411469.3.peg.2520, 411469.3.peg.1582, 411469.3.peg.2522, 411469.3.peg.2709, 411469.3.peg.446, 411469.3.peg.2566, 411469.3.peg.2712, 411469.3.peg.2521, 411469.3.peg.502